Valine, leucine and isoleucine biosynthesis - Pseudomonas sp. VLB120
KEGG pathway psv00290
Organism: Pseudomonas sp. VLB120 (Prokaryotes > Bacteria > other Gammaproteobacteria > Pseudomonas)
The steps and any description are KEGG's general ones. This genome's genes are matched to them by orthology.
Only part of this genome's gene assignments is listed here.
Class: Metabolism > Amino acid metabolism

## Valine/isoleucine biosynthesis, pyruvate => valine / 2-oxobutanoate => isoleucine (module M00019, complete in this genome)
Step 1: Pyruvate => (S)-2-Acetolactate. (S)-2-Acetolactate + CO2 <=> 2 Pyruvate (R00226, EC 2.2.1.6). Catalysed by acetolactate synthase I/II/III large subunit: PVLB_03695, PVLB_04985, PVLB_05770, PVLB_18270, PVLB_26092; acetolactate synthase I/III small subunit: ilvH (PVLB_03700).
Step 2: (S)-2-Acetolactate <=> 3-Hydroxy-3-methyl-2-oxobutanoic acid (R05071, EC 1.1.1.86). Catalysed by ketol-acid reductoisomerase: PVLB_03705.
Step 3: 3-Hydroxy-3-methyl-2-oxobutanoic acid <=> (R)-2,3-Dihydroxy-3-methylbutanoate. (R)-2,3-Dihydroxy-3-methylbutanoate + NADP+ <=> 3-Hydroxy-3-methyl-2-oxobutanoic acid + NADPH + H+ (R04440, EC 1.1.1.86). Catalysed by ketol-acid reductoisomerase: PVLB_03705.
  Alternative to steps 2-3: (S)-2-Acetolactate => (R)-2,3-Dihydroxy-3-methylbutanoate. (R)-2,3-Dihydroxy-3-methylbutanoate + NADP+ <=> (S)-2-Acetolactate + NADPH + H+ (R04439, EC 1.1.1.86). Catalysed by ketol-acid reductoisomerase: PVLB_03705.
Step 4: (R)-2,3-Dihydroxy-3-methylbutanoate => 3-Methyl-2-oxobutanoic acid. (R)-2,3-Dihydroxy-3-methylbutanoate <=> 3-Methyl-2-oxobutanoic acid + H2O (R04441, EC 4.2.1.9). Catalysed by dihydroxy-acid dehydratase: PVLB_01425.
Step 5: 3-Methyl-2-oxobutanoic acid => L-Valine. L-Valine + 2-Oxoglutarate <=> 3-Methyl-2-oxobutanoic acid + L-Glutamate (R01214, EC 2.6.1.42). Catalysed by branched-chain amino acid aminotransferase: PVLB_10475.
Step 6: New starting compound: 2-Oxobutanoate => (S)-2-Aceto-2-hydroxybutanoate. Pyruvate + 2-Oxobutanoate <=> (S)-2-Aceto-2-hydroxybutanoate + CO2 (R08648, EC 2.2.1.6). Catalysed by acetolactate synthase I/II/III large subunit: PVLB_03695, PVLB_04985, PVLB_05770, PVLB_18270, PVLB_26092; acetolactate synthase I/III small subunit: ilvH.
Step 7: (S)-2-Aceto-2-hydroxybutanoate <=> (R)-3-Hydroxy-3-methyl-2-oxopentanoate (R05069, EC 1.1.1.86). Catalysed by ketol-acid reductoisomerase: PVLB_03705.
Step 8: (R)-3-Hydroxy-3-methyl-2-oxopentanoate <=> (R)-2,3-Dihydroxy-3-methylpentanoate. (R)-2,3-Dihydroxy-3-methylpentanoate + NADP+ <=> (R)-3-Hydroxy-3-methyl-2-oxopentanoate + NADPH + H+ (R05068, EC 1.1.1.86). Catalysed by ketol-acid reductoisomerase: PVLB_03705.
Step 9: (R)-2,3-Dihydroxy-3-methylpentanoate => (S)-3-Methyl-2-oxopentanoic acid. (R)-2,3-Dihydroxy-3-methylpentanoate <=> (S)-3-Methyl-2-oxopentanoic acid + H2O (R05070, EC 4.2.1.9). Catalysed by dihydroxy-acid dehydratase: PVLB_01425.
Step 10: (S)-3-Methyl-2-oxopentanoic acid => L-Isoleucine. L-Isoleucine + 2-Oxoglutarate <=> (S)-3-Methyl-2-oxopentanoic acid + L-Glutamate (R02199, EC 2.6.1.42). Catalysed by branched-chain amino acid aminotransferase: PVLB_10475.

## Leucine biosynthesis, 2-oxoisovalerate => 2-oxoisocaproate (module M00432, complete in this genome)
Step 1: 3-Methyl-2-oxobutanoic acid + Acetyl-CoA => alpha-Isopropylmalate. alpha-Isopropylmalate + CoA <=> Acetyl-CoA + 3-Methyl-2-oxobutanoic acid + H2O (R01213, EC 2.3.3.13). Catalysed by 2-isopropylmalate synthase: PVLB_20045.
Step 2: alpha-Isopropylmalate <=> (2R,3S)-3-Isopropylmalate. alpha-Isopropylmalate <=> 2-Isopropylmaleate + H2O (R03968, EC 4.2.1.33). Catalysed by 3-isopropylmalate/(R)-2-methylmalate dehydratase large subunit: PVLB_07320; 3-isopropylmalate/(R)-2-methylmalate dehydratase small subunit: leuD (PVLB_07325). Then: (2R,3S)-3-Isopropylmalate <=> 2-Isopropylmaleate + H2O (R04001, EC 4.2.1.33). Catalysed by 3-isopropylmalate/(R)-2-methylmalate dehydratase large subunit: PVLB_07320; 3-isopropylmalate/(R)-2-methylmalate dehydratase small subunit: leuD.
Step 3: (2R,3S)-3-Isopropylmalate => 4-Methyl-2-oxopentanoate. (2R,3S)-3-Isopropylmalate + NAD+ <=> (2S)-2-Isopropyl-3-oxosuccinate + NADH + H+ (R04426, EC 1.1.1.85). Catalysed by 3-isopropylmalate dehydrogenase: PVLB_07335. Then: 4-Methyl-2-oxopentanoate + CO2 <=> (2S)-2-Isopropyl-3-oxosuccinate (R01652). Non-enzymatic.

## Isoleucine biosynthesis, pyruvate => 2-oxobutanoate (module M00535, partly present)
Step 1: Pyruvate => (R)-2-Methylmalate. Reaction R07399.
Step 2: (R)-2-Methylmalate => 2-Methylmaleate. (R)-2-Methylmalate <=> 2-Methylmaleate + H2O (R03896, EC 4.2.1.35). Catalysed by 3-isopropylmalate/(R)-2-methylmalate dehydratase large subunit: PVLB_07320; 3-isopropylmalate/(R)-2-methylmalate dehydratase small subunit: leuD.
Step 3: 2-Methylmaleate => D-erythro-3-Methylmalate. 2-Methylmaleate + H2O <=> D-erythro-3-Methylmalate (R03898, EC 4.2.1.35). Catalysed by 3-isopropylmalate/(R)-2-methylmalate dehydratase large subunit: PVLB_07320; 3-isopropylmalate/(R)-2-methylmalate dehydratase small subunit: leuD.
Step 4: D-erythro-3-Methylmalate => 2-Oxobutanoate. 2-Oxobutanoate + CO2 + NADH + H+ <=> D-erythro-3-Methylmalate + NAD+ (R00994, EC 1.1.1.85). Catalysed by 3-isopropylmalate dehydrogenase: PVLB_07335.

## Further reactions
  L-Threonine => 2-Oxobutanoate. L-Threonine <=> 2-Oxobutanoate + Ammonia (R00996, EC 4.3.1.19). Catalysed by threonine dehydratase: PVLB_01320, PVLB_02405, PVLB_11995, PVLB_18165; L-serine/L-threonine ammonia-lyase: PVLB_10895.
  3-Methyl-2-oxobutanoic acid <=> L-Valine. L-Valine + Pyruvate <=> 3-Methyl-2-oxobutanoic acid + L-Alanine (R01215, EC 2.6.1.66). Catalysed by alanine-synthesizing transaminase: PVLB_06975.
  3-Methyl-2-oxobutanoic acid => L-Valine. L-Valine + H2O + NAD+ <=> 3-Methyl-2-oxobutanoic acid + Ammonia + NADH + H+ (R01434, EC 1.4.1.9). Catalysed by leucine dehydrogenase: PVLB_04055.
  (S)-3-Methyl-2-oxopentanoic acid => L-Isoleucine. L-Isoleucine + NAD+ + H2O <=> (S)-3-Methyl-2-oxopentanoic acid + Ammonia + NADH + H+ (R02196, EC 1.4.1.9). Catalysed by leucine dehydrogenase: PVLB_04055.
  L-Leucine <=> 4-Methyl-2-oxopentanoate. L-Leucine + H2O + NAD+ <=> 4-Methyl-2-oxopentanoate + Ammonia + NADH + H+ (R01088, EC 1.4.1.9). Catalysed by leucine dehydrogenase: PVLB_04055.
  L-Leucine <=> 4-Methyl-2-oxopentanoate. L-Leucine + 2-Oxoglutarate <=> 4-Methyl-2-oxopentanoate + L-Glutamate (R01090, EC 2.6.1.42). Catalysed by branched-chain amino acid aminotransferase: PVLB_10475.

## Modules complete in this genome
  Valine/isoleucine biosynthesis, pyruvate => valine / 2-oxobutanoate => isoleucine (M00019)
  Isoleucine biosynthesis, threonine => 2-oxobutanoate => isoleucine (M00570)
  Leucine biosynthesis, 2-oxoisovalerate => 2-oxoisocaproate (M00432)
